Vitamin B6 metabolism in an organism or community that the file does not name
Subsystem of Model Exported from COBRA Toolbox (emilpaulitz/PCM), a genome-scale metabolic model of an organism or community that the file does not name. It holds 9 reactions and 3 genes.

1. pyridoxamine-5'-phosphate:oxygen oxidoreductase (deaminating) (R00277), EC 1.4.3.5
   H2O, water + O2, oxygen + H+, proton + Pyridoxamine phosphate => Ammonia + Hydrogen peroxide + Pyridoxal phosphate  (chloroplast)
   Genes: At5g49970
   Rhea 15817, 15818; KEGG R00277; MetaNetX MNXR103355
   Note: Imported from aragem model, gpr from Uniprot

2. pyridoxal-5'-phosphate phosphohydrolase (R00173), EC 3.1.3.74
   H2O, water + Pyridoxal phosphate <=> Orthophosphate + 2 H+, proton + Pyridoxal  (chloroplast)
   Genes: At2g33255
   Rhea 20533, 20534; KEGG R00173; MetaNetX MNXR103368

3. pyridoxine:NADP+ 4-oxidoreductase (R01708), EC 1.1.1.65
   NADP+ + Pyridoxine <=> NADPH + H+, proton + Pyridoxal  (chloroplast)
   Genes: At5g53580
   Rhea 16129, 16130; KEGG R01708; MetaNetX MNXR103366
   Note: Imported from aragem model, gpr from Uniprot

4. ATP:pyridoxal 5'-phosphotransferase (R00174), EC 2.7.1.35
   Adenosine 5-triphosphate + H+, proton + Pyridoxal => Adenosine 5-diphosphate + Pyridoxal phosphate  (chloroplast)
   Rhea 10224, 10225; KEGG R00174; MetaNetX MNXR103361
   Note: Imported from aragem model, gpr from Uniprot

5. ATP:pyridoxine 5'-phosphotransferase (R01909), EC 2.7.1.35
   Adenosine 5-triphosphate + H+, proton + Pyridoxine => Adenosine 5-diphosphate + Pyridoxine phosphate  (chloroplast)
   Rhea 25108, 25109; KEGG R01909; MetaNetX MNXR103362
   Note: Imported from aragem model, gpr from Uniprot

6. pyridoxine 5'-phosphate:oxygen oxidoreductase (R00278), EC 1.4.3.5
   O2, oxygen + Pyridoxine phosphate => Hydrogen peroxide + Pyridoxal phosphate  (chloroplast)
   Genes: At5g49970
   Rhea 15149, 15150; KEGG R00278; MetaNetX MNXR102438
   Note: Imported from aragem model, gpr from Uniprot

7. pyridoxine-5'-phosphate phosphohydrolase (R01911), EC 3.1.3.74
   H2O, water + Pyridoxine phosphate => Orthophosphate + 2 H+, proton + Pyridoxine  (chloroplast)
   Rhea 25112, 25113; KEGG R01911; MetaNetX MNXR102440
   Note: Imported from aragem model, gpr from Uniprot

8. ATP:pyridoxal 5'-phosphotransferase (R02493), EC 2.7.1.35
   Adenosine 5-triphosphate + H+, proton + Pyridoxamine => Adenosine 5-diphosphate + Pyridoxamine phosphate  (chloroplast)
   Rhea 25104, 25105; KEGG R02493; MetaNetX MNXR103357
   Note: Imported from aragem model, gpr from Uniprot

9. pyridoxamine:oxygen oxidoreductase (deaminating) (R01710), EC 1.4.3.5
   H2O, water + O2, oxygen + H+, proton + Pyridoxamine <=> Ammonia + Hydrogen peroxide + Pyridoxal  (chloroplast)
   Genes: At5g49970
   Rhea 30775, 30776; KEGG R01710; MetaNetX MNXR103367